Phenylalanine metabolism in Streptococcus uberis 0140J
Subsystem of KBase model GCF_000009545.1, a genome-scale metabolic model of Streptococcus uberis 0140J. It holds 3 reactions and 6 genes.
The model file names no subsystems; reactions are grouped by the subsystem or pathway that their identifiers have in BiGG, VMH, KEGG or MetaCyc, so a group may be only a fragment of its pathway.

reaction | equation | compartment | EC | gene rule | PMID
rxn00171_c0: acetaldehyde:NAD+ oxidoreductase (CoA-acetylating) | NAD + CoA + Acetaldehyde ⇌ NADH + Acetyl-CoA + H+ | cytosol | 1.2.1.10 | SUB_RS00390 | -
rxn04750_c0: (S)-3-hydroxyacyl-CoA:NAD+ oxidoreductase | NAD + 4 H+ + (3S)-3-Hydroxyadipyl-CoA ⇌ NADH + 3-Oxoadipyl-CoA | cytosol | 1.1.1.157, 1.1.1.35 | SUB_RS07620 and SUB_RS08975 and SUB_RS08960 | -
rxn00493_c0: L-Phenylalanine:2-oxoglutarate aminotransferase | 2-Oxoglutarate + L-Phenylalanine ⇌ L-Glutamate + Phenylpyruvate | cytosol | 2.6.1.1, 2.6.1.5, 2.6.1.57 | SUB_RS00205 or SUB_RS03270 | -

Genes: SUB_RS00390, SUB_RS07620, SUB_RS08975, SUB_RS08960, SUB_RS00205, SUB_RS03270